One subsystem of Mada85 (Talon-Jost/SynCom), a genome-scale metabolic model of an organism or community that the file does not name: 85 reactions and 17 genes.

- ATP + CoA + Butyrate => PPi + H+ + AMP + Butyryl-CoA in the cytosol. Butanoate:CoA ligase (AMP-forming) (EC 6.2.1.2, 6.2.1.3), encoded by gnl_DSMZ_unitig_0_quiver_consensus_1211454_1209952 or gnl_DSMZ_unitig_0_quiver_consensus_3286483_3284906 or gnl_DSMZ_unitig_0_quiver_consensus_3289985_3288405 or gnl_DSMZ_unitig_0_quiver_consensus_516706_518142 or gnl_DSMZ_unitig_0_quiver_consensus_912892_911357.
- ATP + CoA + Palmitate => PPi + H+ + AMP + Palmitoyl-CoA in the cytosol. Palmitate:CoA ligase (AMP-forming) (EC 6.2.1.2, 6.2.1.3), encoded by gnl_DSMZ_unitig_0_quiver_consensus_1211454_1209952 or gnl_DSMZ_unitig_0_quiver_consensus_3286483_3284906 or gnl_DSMZ_unitig_0_quiver_consensus_3289985_3288405 or gnl_DSMZ_unitig_0_quiver_consensus_516706_518142 or gnl_DSMZ_unitig_0_quiver_consensus_912892_911357.
- ATP + CoA + fa1 => PPi + AMP + fa1coa in the cytosol. FACOAL140(ISO) (EC 6.2.1.2, 6.2.1.3), encoded by gnl_DSMZ_unitig_0_quiver_consensus_1211454_1209952 or gnl_DSMZ_unitig_0_quiver_consensus_3286483_3284906 or gnl_DSMZ_unitig_0_quiver_consensus_3289985_3288405 or gnl_DSMZ_unitig_0_quiver_consensus_516706_518142 or gnl_DSMZ_unitig_0_quiver_consensus_912892_911357.
- ATP + CoA + fa4 => PPi + AMP + fa4coa in the cytosol. FACOAL150(anteiso) (EC 6.2.1.2, 6.2.1.3), encoded by gnl_DSMZ_unitig_0_quiver_consensus_1211454_1209952 or gnl_DSMZ_unitig_0_quiver_consensus_3286483_3284906 or gnl_DSMZ_unitig_0_quiver_consensus_3289985_3288405 or gnl_DSMZ_unitig_0_quiver_consensus_516706_518142 or gnl_DSMZ_unitig_0_quiver_consensus_912892_911357.
- ATP + CoA + fa3 => PPi + AMP + fa3coa in the cytosol. FACOAL150(ISO) (EC 6.2.1.2, 6.2.1.3), encoded by gnl_DSMZ_unitig_0_quiver_consensus_1211454_1209952 or gnl_DSMZ_unitig_0_quiver_consensus_3286483_3284906 or gnl_DSMZ_unitig_0_quiver_consensus_3289985_3288405 or gnl_DSMZ_unitig_0_quiver_consensus_516706_518142 or gnl_DSMZ_unitig_0_quiver_consensus_912892_911357.
- ATP + CoA + fa6 => PPi + AMP + fa6coa in the cytosol. FACOAL160(ISO) (EC 6.2.1.2, 6.2.1.3), encoded by gnl_DSMZ_unitig_0_quiver_consensus_1211454_1209952 or gnl_DSMZ_unitig_0_quiver_consensus_3286483_3284906 or gnl_DSMZ_unitig_0_quiver_consensus_3289985_3288405 or gnl_DSMZ_unitig_0_quiver_consensus_516706_518142 or gnl_DSMZ_unitig_0_quiver_consensus_912892_911357.
- ATP + CoA + fa12 => PPi + AMP + fa12coa in the cytosol. FACOAL170(anteiso) (EC 6.2.1.2, 6.2.1.3), encoded by gnl_DSMZ_unitig_0_quiver_consensus_1211454_1209952 or gnl_DSMZ_unitig_0_quiver_consensus_3286483_3284906 or gnl_DSMZ_unitig_0_quiver_consensus_3289985_3288405 or gnl_DSMZ_unitig_0_quiver_consensus_516706_518142 or gnl_DSMZ_unitig_0_quiver_consensus_912892_911357.
- ATP + CoA + fa11 => PPi + AMP + fa11coa in the cytosol. FACOAL170(ISO) (EC 6.2.1.2, 6.2.1.3), encoded by gnl_DSMZ_unitig_0_quiver_consensus_1211454_1209952 or gnl_DSMZ_unitig_0_quiver_consensus_3286483_3284906 or gnl_DSMZ_unitig_0_quiver_consensus_3289985_3288405 or gnl_DSMZ_unitig_0_quiver_consensus_516706_518142 or gnl_DSMZ_unitig_0_quiver_consensus_912892_911357.
- (R)-3-Hydroxybutanoyl-[acyl-carrier protein] => H2O + But-2-enoyl-[acyl-carrier protein] in the cytosol. (3R)-3-Hydroxybutanoyl-[acyl-carrier-protein] hydro-lyase (EC 4.2.1.59, 4.2.1.58, 4.2.1.60, 4.2.1.61), no gene assigned.
- (R)-3-Hydroxyacyl-[acyl-carrier protein] <=> H2O + But-2-enoyl-[acyl-carrier protein] in the cytosol. 3-hydroxyacyl-[acyl-carrier-protein] dehydratase (n-C4:0) (EC 4.2.1.59, 4.2.1.58, 4.2.1.60, 4.2.1.61), no gene assigned.
- D-3-Hydroxyhexanoyl-[acp] <=> H2O + (2E)-Hexenoyl-[acp] in the cytosol. (3R)-3-Hydroxybutanoyl-[acyl-carrier-protein] hydro-lyase (EC 2.3.1.86), encoded by gnl_DSMZ_unitig_0_quiver_consensus_1211454_1209952 or gnl_DSMZ_unitig_0_quiver_consensus_1603439_1601883 or gnl_DSMZ_unitig_0_quiver_consensus_230616_232151 or gnl_DSMZ_unitig_0_quiver_consensus_2468407_2469864 or gnl_DSMZ_unitig_0_quiver_consensus_3286444_3284924 or gnl_DSMZ_unitig_0_quiver_consensus_3290006_3288423 or gnl_DSMZ_unitig_0_quiver_consensus_516676_518130 or gnl_DSMZ_unitig_0_quiver_consensus_912853_911351.
- H+ + NADPH + (2E)-Hexenoyl-[acp] => NADP + Hexanoyl-ACP in the cytosol. Hexanoyl-[acyl-carrier protein]:oxoacyl- and enoyl-reducing and thioester-hydrolysing) (EC 2.3.1.86, 2.3.1.85), encoded by gnl_DSMZ_unitig_0_quiver_consensus_1211454_1209952 or gnl_DSMZ_unitig_0_quiver_consensus_1603439_1601883 or gnl_DSMZ_unitig_0_quiver_consensus_230616_232151 or gnl_DSMZ_unitig_0_quiver_consensus_2468407_2469864 or gnl_DSMZ_unitig_0_quiver_consensus_3286444_3284924 or gnl_DSMZ_unitig_0_quiver_consensus_3290006_3288423 or gnl_DSMZ_unitig_0_quiver_consensus_516676_518130 or gnl_DSMZ_unitig_0_quiver_consensus_912853_911351.
- H+ + Hexanoyl-ACP + Malonyl-acyl-carrierprotein- => CO2 + 3-oxooctanoyl-acp + ACP in the cytosol. hexanoyl-[acyl-carrier protein]:malonyl-[acyl-carrier-protein] C-acyltransferase (decarboxylating) (EC 2.3.1.86), encoded by gnl_DSMZ_unitig_0_quiver_consensus_1211454_1209952 or gnl_DSMZ_unitig_0_quiver_consensus_1603439_1601883 or gnl_DSMZ_unitig_0_quiver_consensus_1950703_1951665 or gnl_DSMZ_unitig_0_quiver_consensus_1952090_1953304 or gnl_DSMZ_unitig_0_quiver_consensus_230616_232151 or gnl_DSMZ_unitig_0_quiver_consensus_2468407_2469864 or gnl_DSMZ_unitig_0_quiver_consensus_3286444_3284924 or gnl_DSMZ_unitig_0_quiver_consensus_3290006_3288423 or gnl_DSMZ_unitig_0_quiver_consensus_516676_518130 or gnl_DSMZ_unitig_0_quiver_consensus_912853_911351.
- NADP + (R)-3-Hydroxyoctanoyl-[acyl-carrier protein] <=> H+ + NADPH + 3-oxooctanoyl-acp in the cytosol. (3R)-3-Hydroxyoctanoyl-[acyl-carrier-protein]:NADP+ oxidoreductase (EC 2.3.1.86), encoded by gnl_DSMZ_unitig_0_quiver_consensus_1211454_1209952 or gnl_DSMZ_unitig_0_quiver_consensus_1603439_1601883 or gnl_DSMZ_unitig_0_quiver_consensus_230616_232151 or gnl_DSMZ_unitig_0_quiver_consensus_2468407_2469864 or gnl_DSMZ_unitig_0_quiver_consensus_3286444_3284924 or gnl_DSMZ_unitig_0_quiver_consensus_3290006_3288423 or gnl_DSMZ_unitig_0_quiver_consensus_511825_511067 or gnl_DSMZ_unitig_0_quiver_consensus_516676_518130 or gnl_DSMZ_unitig_0_quiver_consensus_912853_911351.
- R-3-hydroxypalmitoyl-acyl-carrierprotein- <=> H2O + (2E)-Hexadecenoyl-[acp] in the cytosol. (3R)-3-Hydroxypalmitoyl-[acyl-carrier-protein] hydro-lyase (EC 2.3.1.86), encoded by gnl_DSMZ_unitig_0_quiver_consensus_1211454_1209952 or gnl_DSMZ_unitig_0_quiver_consensus_1603439_1601883 or gnl_DSMZ_unitig_0_quiver_consensus_230616_232151 or gnl_DSMZ_unitig_0_quiver_consensus_2468407_2469864 or gnl_DSMZ_unitig_0_quiver_consensus_3286444_3284924 or gnl_DSMZ_unitig_0_quiver_consensus_3290006_3288423 or gnl_DSMZ_unitig_0_quiver_consensus_516676_518130 or gnl_DSMZ_unitig_0_quiver_consensus_912853_911351.
- (R)-3-Hydroxyoctanoyl-[acyl-carrier protein] => H2O + (2E)-Octenoyl-[acp] in the cytosol. (3R)-3-Hydroxybutanoyl-[acyl-carrier-protein] hydro-lyase (EC 2.3.1.86), encoded by gnl_DSMZ_unitig_0_quiver_consensus_1211454_1209952 or gnl_DSMZ_unitig_0_quiver_consensus_1603439_1601883 or gnl_DSMZ_unitig_0_quiver_consensus_230616_232151 or gnl_DSMZ_unitig_0_quiver_consensus_2468407_2469864 or gnl_DSMZ_unitig_0_quiver_consensus_3286444_3284924 or gnl_DSMZ_unitig_0_quiver_consensus_3290006_3288423 or gnl_DSMZ_unitig_0_quiver_consensus_516676_518130 or gnl_DSMZ_unitig_0_quiver_consensus_912853_911351.
- H+ + NADPH + (2E)-Octenoyl-[acp] => NADP + Octanoyl-ACP in the cytosol. Octanoyl-[acyl-carrier protein]:malonyl-CoA C-acyltransferase(decarboxylating, oxoacyl- and enoyl-reducing and thioester-hydrolysing) (EC 2.3.1.86, 2.3.1.85), encoded by gnl_DSMZ_unitig_0_quiver_consensus_1211454_1209952 or gnl_DSMZ_unitig_0_quiver_consensus_1603439_1601883 or gnl_DSMZ_unitig_0_quiver_consensus_230616_232151 or gnl_DSMZ_unitig_0_quiver_consensus_2468407_2469864 or gnl_DSMZ_unitig_0_quiver_consensus_3286444_3284924 or gnl_DSMZ_unitig_0_quiver_consensus_3290006_3288423 or gnl_DSMZ_unitig_0_quiver_consensus_516676_518130 or gnl_DSMZ_unitig_0_quiver_consensus_912853_911351.
- H+ + Octanoyl-ACP + Malonyl-acyl-carrierprotein- => CO2 + 3-oxodecanoyl-acp + ACP in the cytosol. Octanoyl-[acyl-carrier protein]:malonyl-[acyl-carrier-protein] C-acyltransferase (decarboxylating) (EC 2.3.1.86), encoded by gnl_DSMZ_unitig_0_quiver_consensus_1211454_1209952 or gnl_DSMZ_unitig_0_quiver_consensus_1603439_1601883 or gnl_DSMZ_unitig_0_quiver_consensus_1950703_1951665 or gnl_DSMZ_unitig_0_quiver_consensus_1952090_1953304 or gnl_DSMZ_unitig_0_quiver_consensus_230616_232151 or gnl_DSMZ_unitig_0_quiver_consensus_2468407_2469864 or gnl_DSMZ_unitig_0_quiver_consensus_3286444_3284924 or gnl_DSMZ_unitig_0_quiver_consensus_3290006_3288423 or gnl_DSMZ_unitig_0_quiver_consensus_516676_518130 or gnl_DSMZ_unitig_0_quiver_consensus_912853_911351.
- H+ + NADPH + 3-oxodecanoyl-acp => NADP + (R)-3-Hydroxydecanoyl-[acyl-carrier protein] in the cytosol. (3R)-3-Hydroxydecanoyl-[acyl-carrier-protein]:NADP+ oxidoreductase (EC 2.3.1.86), encoded by gnl_DSMZ_unitig_0_quiver_consensus_1211454_1209952 or gnl_DSMZ_unitig_0_quiver_consensus_1603439_1601883 or gnl_DSMZ_unitig_0_quiver_consensus_230616_232151 or gnl_DSMZ_unitig_0_quiver_consensus_2468407_2469864 or gnl_DSMZ_unitig_0_quiver_consensus_3286444_3284924 or gnl_DSMZ_unitig_0_quiver_consensus_3290006_3288423 or gnl_DSMZ_unitig_0_quiver_consensus_511825_511067 or gnl_DSMZ_unitig_0_quiver_consensus_516676_518130 or gnl_DSMZ_unitig_0_quiver_consensus_912853_911351.
- (R)-3-Hydroxydecanoyl-[acyl-carrier protein] <=> H2O + (2E)-Decenoyl-[acp] in the cytosol. (3R)-3-Hydroxybutanoyl-[acyl-carrier-protein] hydro-lyase (EC 2.3.1.86), encoded by gnl_DSMZ_unitig_0_quiver_consensus_1211454_1209952 or gnl_DSMZ_unitig_0_quiver_consensus_1603439_1601883 or gnl_DSMZ_unitig_0_quiver_consensus_230616_232151 or gnl_DSMZ_unitig_0_quiver_consensus_2468407_2469864 or gnl_DSMZ_unitig_0_quiver_consensus_3286444_3284924 or gnl_DSMZ_unitig_0_quiver_consensus_3290006_3288423 or gnl_DSMZ_unitig_0_quiver_consensus_516676_518130 or gnl_DSMZ_unitig_0_quiver_consensus_912853_911351.
- H2O + Octanoyl-ACP => H+ + ACP + octanoate in the cytosol. fatty-acyl-ACP hydrolase (EC 3.1.2.14), no gene assigned.
- ATP + CoA + octanoate => PPi + H+ + AMP + Octanoyl-CoA in the cytosol. octanoyl-CoA ligase (EC 6.2.1.2, 6.2.1.3), encoded by gnl_DSMZ_unitig_0_quiver_consensus_1211454_1209952 or gnl_DSMZ_unitig_0_quiver_consensus_3286483_3284906 or gnl_DSMZ_unitig_0_quiver_consensus_3289985_3288405 or gnl_DSMZ_unitig_0_quiver_consensus_516706_518142 or gnl_DSMZ_unitig_0_quiver_consensus_912892_911357.
- HMA <=> H2O + (2E)-Tetradecenoyl-[acp] in the cytosol. (3R)-3-Hydroxypalmitoyl-[acyl-carrier-protein] hydro-lyase (EC 2.3.1.86), encoded by gnl_DSMZ_unitig_0_quiver_consensus_1211454_1209952 or gnl_DSMZ_unitig_0_quiver_consensus_1603439_1601883 or gnl_DSMZ_unitig_0_quiver_consensus_230616_232151 or gnl_DSMZ_unitig_0_quiver_consensus_2468407_2469864 or gnl_DSMZ_unitig_0_quiver_consensus_3286444_3284924 or gnl_DSMZ_unitig_0_quiver_consensus_3290006_3288423 or gnl_DSMZ_unitig_0_quiver_consensus_516676_518130 or gnl_DSMZ_unitig_0_quiver_consensus_912853_911351.
- NADP + R-3-hydroxypalmitoyl-acyl-carrierprotein- <=> H+ + NADPH + 3-oxohexadecanoyl-acp in the cytosol. (3R)-3-Hydroxypalmitoyl-[acyl-carrier-protein]:NADP+ oxidoreductase (EC 2.3.1.86), encoded by gnl_DSMZ_unitig_0_quiver_consensus_1211454_1209952 or gnl_DSMZ_unitig_0_quiver_consensus_1603439_1601883 or gnl_DSMZ_unitig_0_quiver_consensus_230616_232151 or gnl_DSMZ_unitig_0_quiver_consensus_2468407_2469864 or gnl_DSMZ_unitig_0_quiver_consensus_3286444_3284924 or gnl_DSMZ_unitig_0_quiver_consensus_3290006_3288423 or gnl_DSMZ_unitig_0_quiver_consensus_511825_511067 or gnl_DSMZ_unitig_0_quiver_consensus_516676_518130 or gnl_DSMZ_unitig_0_quiver_consensus_912853_911351.
- NADP + D-3-Hydroxyhexanoyl-[acp] <=> H+ + NADPH + 3-Oxohexanoyl-[acp] in the cytosol. (3R)-3-Hydroxyhexanoyl-[acyl-carrier-protein]:NADP+ oxidoreductase (EC 2.3.1.86), encoded by gnl_DSMZ_unitig_0_quiver_consensus_1211454_1209952 or gnl_DSMZ_unitig_0_quiver_consensus_1603439_1601883 or gnl_DSMZ_unitig_0_quiver_consensus_230616_232151 or gnl_DSMZ_unitig_0_quiver_consensus_2468407_2469864 or gnl_DSMZ_unitig_0_quiver_consensus_3286444_3284924 or gnl_DSMZ_unitig_0_quiver_consensus_3290006_3288423 or gnl_DSMZ_unitig_0_quiver_consensus_511825_511067 or gnl_DSMZ_unitig_0_quiver_consensus_516676_518130 or gnl_DSMZ_unitig_0_quiver_consensus_912853_911351.
- NADP + (R)-3-Hydroxybutanoyl-[acyl-carrier protein] <=> H+ + NADPH + Acetoacetyl-ACP in the cytosol. (3R)-3-Hydroxybutanoyl-[acyl-carrier protein]:NADP+ oxidoreductase (EC 2.3.1.86), encoded by gnl_DSMZ_unitig_0_quiver_consensus_1211454_1209952 or gnl_DSMZ_unitig_0_quiver_consensus_1603439_1601883 or gnl_DSMZ_unitig_0_quiver_consensus_230616_232151 or gnl_DSMZ_unitig_0_quiver_consensus_2468407_2469864 or gnl_DSMZ_unitig_0_quiver_consensus_3286444_3284924 or gnl_DSMZ_unitig_0_quiver_consensus_3290006_3288423 or gnl_DSMZ_unitig_0_quiver_consensus_511825_511067 or gnl_DSMZ_unitig_0_quiver_consensus_516676_518130 or gnl_DSMZ_unitig_0_quiver_consensus_912853_911351.
- NADP + D-3-Hydroxydodecanoyl-[acp] <=> H+ + NADPH + 3-oxododecanoyl-acp in the cytosol. (3R)-3-Hydroxydodecanoyl-[acyl-carrier-protein]:NADP+ oxidoreductase (EC 2.3.1.86), encoded by gnl_DSMZ_unitig_0_quiver_consensus_1211454_1209952 or gnl_DSMZ_unitig_0_quiver_consensus_1603439_1601883 or gnl_DSMZ_unitig_0_quiver_consensus_230616_232151 or gnl_DSMZ_unitig_0_quiver_consensus_2468407_2469864 or gnl_DSMZ_unitig_0_quiver_consensus_3286444_3284924 or gnl_DSMZ_unitig_0_quiver_consensus_3290006_3288423 or gnl_DSMZ_unitig_0_quiver_consensus_511825_511067 or gnl_DSMZ_unitig_0_quiver_consensus_516676_518130 or gnl_DSMZ_unitig_0_quiver_consensus_912853_911351.
- NADP + HMA <=> H+ + NADPH + 3-oxotetradecanoyl-acp in the cytosol. (3R)-3-Hydroxytetradecanoyl-[acyl-carrier-protein]:NADP+ oxidoreductase (EC 2.3.1.86), encoded by gnl_DSMZ_unitig_0_quiver_consensus_1211454_1209952 or gnl_DSMZ_unitig_0_quiver_consensus_1603439_1601883 or gnl_DSMZ_unitig_0_quiver_consensus_230616_232151 or gnl_DSMZ_unitig_0_quiver_consensus_2468407_2469864 or gnl_DSMZ_unitig_0_quiver_consensus_3286444_3284924 or gnl_DSMZ_unitig_0_quiver_consensus_3290006_3288423 or gnl_DSMZ_unitig_0_quiver_consensus_511825_511067 or gnl_DSMZ_unitig_0_quiver_consensus_516676_518130 or gnl_DSMZ_unitig_0_quiver_consensus_912853_911351.
- H+ + Myristoyl-ACP + Malonyl-acyl-carrierprotein- => CO2 + 3-oxohexadecanoyl-acp + ACP in the cytosol. Tetradecanoyl-[acyl-carrier protein]:malonyl-[acyl-carrier-protein] C-acyltransferase (decarboxylating) (EC 2.3.1.86), encoded by gnl_DSMZ_unitig_0_quiver_consensus_1211454_1209952 or gnl_DSMZ_unitig_0_quiver_consensus_1603439_1601883 or gnl_DSMZ_unitig_0_quiver_consensus_1950703_1951665 or gnl_DSMZ_unitig_0_quiver_consensus_1952090_1953304 or gnl_DSMZ_unitig_0_quiver_consensus_230616_232151 or gnl_DSMZ_unitig_0_quiver_consensus_2468407_2469864 or gnl_DSMZ_unitig_0_quiver_consensus_3286444_3284924 or gnl_DSMZ_unitig_0_quiver_consensus_3290006_3288423 or gnl_DSMZ_unitig_0_quiver_consensus_516676_518130 or gnl_DSMZ_unitig_0_quiver_consensus_912853_911351.
- H+ + Butyryl-ACP + Malonyl-acyl-carrierprotein- => CO2 + 3-Oxohexanoyl-[acp] + ACP in the cytosol. butyryl-[acyl-carrier protein]:malonyl-[acyl-carrier-protein] C-acyltransferase (decarboxylating) (EC 2.3.1.86), encoded by gnl_DSMZ_unitig_0_quiver_consensus_1211454_1209952 or gnl_DSMZ_unitig_0_quiver_consensus_1603439_1601883 or gnl_DSMZ_unitig_0_quiver_consensus_1950703_1951665 or gnl_DSMZ_unitig_0_quiver_consensus_1952090_1953304 or gnl_DSMZ_unitig_0_quiver_consensus_230616_232151 or gnl_DSMZ_unitig_0_quiver_consensus_2468407_2469864 or gnl_DSMZ_unitig_0_quiver_consensus_3286444_3284924 or gnl_DSMZ_unitig_0_quiver_consensus_3290006_3288423 or gnl_DSMZ_unitig_0_quiver_consensus_516676_518130 or gnl_DSMZ_unitig_0_quiver_consensus_912853_911351.
- H+ + Decanoyl-ACP + Malonyl-acyl-carrierprotein- => CO2 + 3-oxododecanoyl-acp + ACP in the cytosol. Decanoyl-[acyl-carrier protein]:malonyl-[acyl-carrier-protein] C-acyltransferase (decarboxylating) (EC 2.3.1.86), encoded by gnl_DSMZ_unitig_0_quiver_consensus_1211454_1209952 or gnl_DSMZ_unitig_0_quiver_consensus_1603439_1601883 or gnl_DSMZ_unitig_0_quiver_consensus_1950703_1951665 or gnl_DSMZ_unitig_0_quiver_consensus_1952090_1953304 or gnl_DSMZ_unitig_0_quiver_consensus_230616_232151 or gnl_DSMZ_unitig_0_quiver_consensus_2468407_2469864 or gnl_DSMZ_unitig_0_quiver_consensus_3286444_3284924 or gnl_DSMZ_unitig_0_quiver_consensus_3290006_3288423 or gnl_DSMZ_unitig_0_quiver_consensus_516676_518130 or gnl_DSMZ_unitig_0_quiver_consensus_912853_911351.
- H+ + NADPH + (2E)-Dodecenoyl-[acp] => NADP + Dodecanoyl-ACP in the cytosol. Dodecanoyl-[acyl-carrier protein]: malonyl-CoA C-acyltransferase(decarboxylating, oxoacyl- and enoyl-reducing and thioester-hydrolysing) (EC 2.3.1.86, 2.3.1.85), encoded by gnl_DSMZ_unitig_0_quiver_consensus_1211454_1209952 or gnl_DSMZ_unitig_0_quiver_consensus_1603439_1601883 or gnl_DSMZ_unitig_0_quiver_consensus_230616_232151 or gnl_DSMZ_unitig_0_quiver_consensus_2468407_2469864 or gnl_DSMZ_unitig_0_quiver_consensus_3286444_3284924 or gnl_DSMZ_unitig_0_quiver_consensus_3290006_3288423 or gnl_DSMZ_unitig_0_quiver_consensus_516676_518130 or gnl_DSMZ_unitig_0_quiver_consensus_912853_911351.
- H+ + Dodecanoyl-ACP + Malonyl-acyl-carrierprotein- => CO2 + 3-oxotetradecanoyl-acp + ACP in the cytosol. dodecanoyl-[acyl-carrier-protein]:malonyl-[acyl-carrier-protein] C-acyltransferase (decarboxylating) (EC 2.3.1.86), encoded by gnl_DSMZ_unitig_0_quiver_consensus_1211454_1209952 or gnl_DSMZ_unitig_0_quiver_consensus_1603439_1601883 or gnl_DSMZ_unitig_0_quiver_consensus_1950703_1951665 or gnl_DSMZ_unitig_0_quiver_consensus_1952090_1953304 or gnl_DSMZ_unitig_0_quiver_consensus_230616_232151 or gnl_DSMZ_unitig_0_quiver_consensus_2468407_2469864 or gnl_DSMZ_unitig_0_quiver_consensus_3286444_3284924 or gnl_DSMZ_unitig_0_quiver_consensus_3290006_3288423 or gnl_DSMZ_unitig_0_quiver_consensus_516676_518130 or gnl_DSMZ_unitig_0_quiver_consensus_912853_911351.
- H2O + Dodecanoyl-ACP => H+ + ACP + ddca in the cytosol. Dodecanoyl-[acyl-carrier-protein] hydrolase (EC 3.1.2.21), encoded by gnl_DSMZ_unitig_0_quiver_consensus_2976207_2978387 or gnl_DSMZ_unitig_0_quiver_consensus_3016166_3018358.
- ATP + CoA + ddca => PPi + H+ + AMP + Lauroyl-CoA in the cytosol. acyl-coenzyme A ligase (EC 6.2.1.2, 6.2.1.3), encoded by gnl_DSMZ_unitig_0_quiver_consensus_1211454_1209952 or gnl_DSMZ_unitig_0_quiver_consensus_3286483_3284906 or gnl_DSMZ_unitig_0_quiver_consensus_3289985_3288405 or gnl_DSMZ_unitig_0_quiver_consensus_516706_518142 or gnl_DSMZ_unitig_0_quiver_consensus_912892_911357.
- R-3-hydroxypalmitoyl-acyl-carrierprotein- <=> H2O + 2-Hexadecenoyl-[acyl-carrier protein] in the cytosol. (3R)-3-Hydroxypalmitoyl-[acyl-carrier protein] hydro-lyase (EC 4.2.1.59, 4.2.1.58, 4.2.1.60, 4.2.1.61), no gene assigned.
- H+ + Malonyl-acyl-carrierprotein- + cis-dec-3-enoyl-[acyl-carrier protein] => CO2 + ACP + 3-oxo-cis-dodec-5-enoyl-[acyl-carrier protein] in the cytosol. 3-oxoacyl-[acyl-carrier-protein] synthase (n-C12:1) (EC 2.3.1.179, 2.3.1.41), encoded by gnl_DSMZ_unitig_0_quiver_consensus_1952090_1953304.
- H+ + NADPH + 3-oxo-cis-dodec-5-enoyl-[acyl-carrier protein] <=> NADP + (R)-3-hydroxy-cis-dodec-5-enoyl-[acyl-carrier protein] in the cytosol. 3-oxoacyl-[acyl-carrier-protein] reductase (n-C12:1) (EC 1.1.1.100), encoded by gnl_DSMZ_unitig_0_quiver_consensus_511825_511067.
- (R)-3-hydroxy-cis-dodec-5-enoyl-[acyl-carrier protein] => H2O + trans-3-cis-5-dodecenoyl-[acyl-carrier protein] in the cytosol. 3-hydroxyacyl-[acyl-carrier-protein] dehydratase (n-C12:1) (EC 4.2.1.59, 4.2.1.58, 4.2.1.60, 4.2.1.61), no gene assigned.
- H+ + Malonyl-acyl-carrierprotein- + cis-dodec-5-enoyl-[acyl-carrier protein] => CO2 + ACP + 3-oxo-cis-myristol-7-eoyl-[acyl-carrier protein] in the cytosol. 3-oxoacyl-[acyl-carrier-protein] synthase (n-C14:1) (EC 2.3.1.179, 2.3.1.41), encoded by gnl_DSMZ_unitig_0_quiver_consensus_1952090_1953304.
- H+ + NADPH + 3-oxo-cis-myristol-7-eoyl-[acyl-carrier protein] <=> NADP + (R)-3-hydroxy-cis-myristol-7-eoyl-[acyl-carrier protein] in the cytosol. 3-oxoacyl-[acyl-carrier-protein] reductase (n-C14:1) (EC 1.1.1.100), encoded by gnl_DSMZ_unitig_0_quiver_consensus_511825_511067.
- (R)-3-hydroxy-cis-myristol-7-eoyl-[acyl-carrier protein] => H2O + trans-3-cis-7-myristoleoyl-[acyl-carrier protein] in the cytosol. 3-hydroxyacyl-[acyl-carrier-protein] dehydratase (n-C14:1) (EC 4.2.1.59, 4.2.1.58, 4.2.1.60, 4.2.1.61), no gene assigned.
- H+ + Malonyl-acyl-carrierprotein- + Tetradecenoyl-ACP => CO2 + ACP + 3-oxo-cis-palm-9-eoyl-[acyl-carrier protein] in the cytosol. 3-oxoacyl-[acyl-carrier-protein] synthase (n-C16:1) (EC 2.3.1.179, 2.3.1.41), encoded by gnl_DSMZ_unitig_0_quiver_consensus_1952090_1953304.
- H+ + NADPH + 3-oxo-cis-palm-9-eoyl-[acyl-carrier protein] <=> NADP + (R)-3-hydroxy-cis-palm-9-eoyl-[acyl-carrier protein] in the cytosol. 3-oxoacyl-[acyl-carrier-protein] reductase (n-C16:1) (EC 1.1.1.100), encoded by gnl_DSMZ_unitig_0_quiver_consensus_511825_511067.
- (R)-3-hydroxy-cis-palm-9-eoyl-[acyl-carrier protein] => H2O + trans-3-cis-9-palmitoleoyl-[acyl-carrier protein] in the cytosol. 3-hydroxyacyl-[acyl-carrier-protein] dehydratase (n-C16:1) (EC 4.2.1.59, 4.2.1.58, 4.2.1.60, 4.2.1.61), no gene assigned.
- H+ + Malonyl-acyl-carrierprotein- + Palmitoyl-ACP => CO2 + ACP + 3-Oxooctadecanoyl-[acyl-carrier protein] in the cytosol. 3-oxoacyl-[acyl-carrier-protein] synthase (n-C18:0) (EC 2.3.1.179, 2.3.1.41), encoded by gnl_DSMZ_unitig_0_quiver_consensus_1952090_1953304.
- H+ + NADPH + 3-Oxooctadecanoyl-[acyl-carrier protein] <=> NADP + R-3-Hydroxyoctadecanoyl-acyl-carrierprotein- in the cytosol. 3-oxoacyl-[acyl-carrier-protein] reductase (n-C18:0) (EC 1.1.1.100), encoded by gnl_DSMZ_unitig_0_quiver_consensus_511825_511067.
- R-3-Hydroxyoctadecanoyl-acyl-carrierprotein- => H2O + trans-octadec-2-enoyl-[acyl-carrier protein] in the cytosol. 3-hydroxyacyl-[acyl-carrier-protein] dehydratase (n-C18:0) (EC 4.2.1.59, 4.2.1.58, 4.2.1.60, 4.2.1.61), no gene assigned.
- H+ + Malonyl-acyl-carrierprotein- + Hexadecenoyl-ACP => CO2 + ACP + 3-oxo-cis-vacc-11-enoyl-[acyl-carrier protein] in the cytosol. 3-oxoacyl-[acyl-carrier-protein] synthase (n-C18:1) (EC 2.3.1.179, 2.3.1.41), encoded by gnl_DSMZ_unitig_0_quiver_consensus_1952090_1953304.
- H+ + NADPH + 3-oxo-cis-vacc-11-enoyl-[acyl-carrier protein] <=> NADP + (R)-3-hydroxy-cis-vacc-11-enoyl-[acyl-carrier protein] in the cytosol. 3-oxoacyl-[acyl-carrier-protein] reductase (n-C18:1) (EC 1.1.1.100), encoded by gnl_DSMZ_unitig_0_quiver_consensus_511825_511067.
- (R)-3-hydroxy-cis-vacc-11-enoyl-[acyl-carrier protein] => H2O + trans-3-cis-11-vacceoyl-[acyl-carrier protein] in the cytosol. 3-hydroxyacyl-[acyl-carrier-protein] dehydratase (n-C18:1) (EC 4.2.1.59, 4.2.1.58, 4.2.1.60, 4.2.1.61), no gene assigned.
- H2O + Decanoyl-ACP => H+ + ACP + Decanoate in the cytosol. fatty-acyl-ACP hydrolase (EC 3.1.2.14), no gene assigned.
- ATP + CoA + Decanoate => PPi + H+ + AMP + Decanoyl-CoA in the cytosol. fatty-acid--CoA ligase (decanoate), peroxisomal (EC 6.2.1.2, 6.2.1.3), encoded by gnl_DSMZ_unitig_0_quiver_consensus_1211454_1209952 or gnl_DSMZ_unitig_0_quiver_consensus_3286483_3284906 or gnl_DSMZ_unitig_0_quiver_consensus_3289985_3288405 or gnl_DSMZ_unitig_0_quiver_consensus_516706_518142 or gnl_DSMZ_unitig_0_quiver_consensus_912892_911357.
- H2O + Myristoyl-ACP => H+ + ACP + Myristic acid in the cytosol. fatty-acyl-ACP hydrolase (EC 3.1.2.14), no gene assigned.
- ATP + CoA + Myristic acid => PPi + H+ + AMP + Myristoyl-CoA in the cytosol. acyl-coenzyme A ligase (EC 6.2.1.2, 6.2.1.3), encoded by gnl_DSMZ_unitig_0_quiver_consensus_1211454_1209952 or gnl_DSMZ_unitig_0_quiver_consensus_3286483_3284906 or gnl_DSMZ_unitig_0_quiver_consensus_3289985_3288405 or gnl_DSMZ_unitig_0_quiver_consensus_516706_518142 or gnl_DSMZ_unitig_0_quiver_consensus_912892_911357.
- ATP [cytosol] + CoA [cytosol] + H+ [extracellular space] + Decanoate [extracellular space] => PPi [cytosol] + 2 H+ [cytosol] + AMP [cytosol] + Decanoyl-CoA [cytosol]. fatty-acid-CoA ligase (decanoate transport via vectoral Co-A coupling) (EC 6.2.1.2, 6.2.1.3), encoded by gnl_DSMZ_unitig_0_quiver_consensus_1211454_1209952 or gnl_DSMZ_unitig_0_quiver_consensus_3286483_3284906 or gnl_DSMZ_unitig_0_quiver_consensus_3289985_3288405 or gnl_DSMZ_unitig_0_quiver_consensus_516706_518142 or gnl_DSMZ_unitig_0_quiver_consensus_912892_911357.
- ATP [cytosol] + CoA [cytosol] + H+ [extracellular space] + ddca [extracellular space] => PPi [cytosol] + 2 H+ [cytosol] + AMP [cytosol] + Lauroyl-CoA [cytosol]. fatty-acid-CoA ligase (dodecanoate transport via vectoral Co-A coupling) (EC 6.2.1.2, 6.2.1.3), encoded by gnl_DSMZ_unitig_0_quiver_consensus_1211454_1209952 or gnl_DSMZ_unitig_0_quiver_consensus_3286483_3284906 or gnl_DSMZ_unitig_0_quiver_consensus_3289985_3288405 or gnl_DSMZ_unitig_0_quiver_consensus_516706_518142 or gnl_DSMZ_unitig_0_quiver_consensus_912892_911357.
- ATP [cytosol] + CoA [cytosol] + H+ [extracellular space] + Myristic acid [extracellular space] => PPi [cytosol] + 2 H+ [cytosol] + AMP [cytosol] + Myristoyl-CoA [cytosol]. fatty-acid-CoA ligase (tetradecanoate transport via vectoral Co-A coupling) (EC 6.2.1.2, 6.2.1.3), encoded by gnl_DSMZ_unitig_0_quiver_consensus_1211454_1209952 or gnl_DSMZ_unitig_0_quiver_consensus_3286483_3284906 or gnl_DSMZ_unitig_0_quiver_consensus_3289985_3288405 or gnl_DSMZ_unitig_0_quiver_consensus_516706_518142 or gnl_DSMZ_unitig_0_quiver_consensus_912892_911357.
- ATP [cytosol] + CoA [cytosol] + H+ [extracellular space] + tetradecenoate [extracellular space] => PPi [cytosol] + H+ [cytosol] + AMP [cytosol] + Tetradecenoyl-CoA [cytosol]. fatty-acid-CoA ligase (tetradecenoate transport via vectoral Co-A coupling) (EC 6.2.1.2, 6.2.1.3), encoded by gnl_DSMZ_unitig_0_quiver_consensus_1211454_1209952 or gnl_DSMZ_unitig_0_quiver_consensus_3286483_3284906 or gnl_DSMZ_unitig_0_quiver_consensus_3289985_3288405 or gnl_DSMZ_unitig_0_quiver_consensus_516706_518142 or gnl_DSMZ_unitig_0_quiver_consensus_912892_911357.
- ATP [cytosol] + CoA [cytosol] + H+ [extracellular space] + Palmitate [extracellular space] => PPi [cytosol] + 2 H+ [cytosol] + AMP [cytosol] + Palmitoyl-CoA [cytosol]. fatty-acid-CoA ligase (hexadecanoate transport via vectoral Co-A coupling) (EC 6.2.1.2, 6.2.1.3), encoded by gnl_DSMZ_unitig_0_quiver_consensus_1211454_1209952 or gnl_DSMZ_unitig_0_quiver_consensus_3286483_3284906 or gnl_DSMZ_unitig_0_quiver_consensus_3289985_3288405 or gnl_DSMZ_unitig_0_quiver_consensus_516706_518142 or gnl_DSMZ_unitig_0_quiver_consensus_912892_911357.
- ATP [cytosol] + CoA [cytosol] + H+ [extracellular space] + hexadecenoate [extracellular space] => PPi [cytosol] + H+ [cytosol] + AMP [cytosol] + Hexadecenoyl-CoA [cytosol]. fatty-acid-CoA ligase (hexadecenoate transport via vectoral Co-A coupling) (EC 6.2.1.2, 6.2.1.3), encoded by gnl_DSMZ_unitig_0_quiver_consensus_1211454_1209952 or gnl_DSMZ_unitig_0_quiver_consensus_3286483_3284906 or gnl_DSMZ_unitig_0_quiver_consensus_3289985_3288405 or gnl_DSMZ_unitig_0_quiver_consensus_516706_518142 or gnl_DSMZ_unitig_0_quiver_consensus_912892_911357.
- ATP [cytosol] + CoA [cytosol] + H+ [extracellular space] + ocdca [extracellular space] => PPi [cytosol] + 2 H+ [cytosol] + AMP [cytosol] + strcoa [cytosol]. fatty-acid-CoA ligase (octadecanoate transport via vectoral Co-A coupling) (EC 6.2.1.2, 6.2.1.3), encoded by gnl_DSMZ_unitig_0_quiver_consensus_1211454_1209952 or gnl_DSMZ_unitig_0_quiver_consensus_3286483_3284906 or gnl_DSMZ_unitig_0_quiver_consensus_3289985_3288405 or gnl_DSMZ_unitig_0_quiver_consensus_516706_518142 or gnl_DSMZ_unitig_0_quiver_consensus_912892_911357.
- ATP [cytosol] + CoA [cytosol] + H+ [extracellular space] + octadecenoate [extracellular space] => PPi [cytosol] + H+ [cytosol] + AMP [cytosol] + Octadecenoyl-CoA [cytosol]. fatty-acid-CoA ligase (octadecenoate transport via vectoral Co-A coupling) (EC 6.2.1.2, 6.2.1.3), encoded by gnl_DSMZ_unitig_0_quiver_consensus_1211454_1209952 or gnl_DSMZ_unitig_0_quiver_consensus_3286483_3284906 or gnl_DSMZ_unitig_0_quiver_consensus_3289985_3288405 or gnl_DSMZ_unitig_0_quiver_consensus_516706_518142 or gnl_DSMZ_unitig_0_quiver_consensus_912892_911357.
- ATP [cytosol] + CoA [cytosol] + H+ [extracellular space] + Hexanoate [extracellular space] => PPi [cytosol] + 2 H+ [cytosol] + AMP [cytosol] + Hexanoyl-CoA [cytosol]. fatty-acid-CoA ligase (hexanoate transport via vectoral Co-A coupling) (EC 6.2.1.2, 6.2.1.3), encoded by gnl_DSMZ_unitig_0_quiver_consensus_1211454_1209952 or gnl_DSMZ_unitig_0_quiver_consensus_3286483_3284906 or gnl_DSMZ_unitig_0_quiver_consensus_3289985_3288405 or gnl_DSMZ_unitig_0_quiver_consensus_516706_518142 or gnl_DSMZ_unitig_0_quiver_consensus_912892_911357.
- ATP [cytosol] + CoA [cytosol] + H+ [extracellular space] + octanoate [extracellular space] => PPi [cytosol] + 2 H+ [cytosol] + AMP [cytosol] + Octanoyl-CoA [cytosol]. fatty-acid-CoA ligase (octanoate transport via vectoral Co-A coupling) (EC 6.2.1.2, 6.2.1.3), encoded by gnl_DSMZ_unitig_0_quiver_consensus_1211454_1209952 or gnl_DSMZ_unitig_0_quiver_consensus_3286483_3284906 or gnl_DSMZ_unitig_0_quiver_consensus_3289985_3288405 or gnl_DSMZ_unitig_0_quiver_consensus_516706_518142 or gnl_DSMZ_unitig_0_quiver_consensus_912892_911357.
- ATP + CoA + octadecynoate => PPi + AMP + Octadecynoyl-CoA in the cytosol. fatty-acid--CoA ligase (octadecynoate) (EC 6.2.1.2, 6.2.1.3), encoded by gnl_DSMZ_unitig_0_quiver_consensus_1211454_1209952 or gnl_DSMZ_unitig_0_quiver_consensus_3286483_3284906 or gnl_DSMZ_unitig_0_quiver_consensus_3289985_3288405 or gnl_DSMZ_unitig_0_quiver_consensus_516706_518142 or gnl_DSMZ_unitig_0_quiver_consensus_912892_911357.
- H2O + Octadecanoyl-ACP => H+ + ACP + ocdca in the cytosol. fatty-acyl-ACP hydrolase (EC 3.1.2.14), no gene assigned.
- ATP + CoA + ocdca => PPi + H+ + AMP + strcoa in the cytosol. acyl-coenzyme A ligase (EC 6.2.1.2, 6.2.1.3), encoded by gnl_DSMZ_unitig_0_quiver_consensus_1211454_1209952 or gnl_DSMZ_unitig_0_quiver_consensus_3286483_3284906 or gnl_DSMZ_unitig_0_quiver_consensus_3289985_3288405 or gnl_DSMZ_unitig_0_quiver_consensus_516706_518142 or gnl_DSMZ_unitig_0_quiver_consensus_912892_911357.
- ATP + CoA + Fatty acid (Iso-C16:1) <=> PPi + H+ + AMP + Iso-C16:1 CoA in the cytosol. fatty-acid--CoA ligase (Iso-C16:1) (EC 6.2.1.2, 6.2.1.3), encoded by gnl_DSMZ_unitig_0_quiver_consensus_1211454_1209952 or gnl_DSMZ_unitig_0_quiver_consensus_3286483_3284906 or gnl_DSMZ_unitig_0_quiver_consensus_3289985_3288405 or gnl_DSMZ_unitig_0_quiver_consensus_516706_518142 or gnl_DSMZ_unitig_0_quiver_consensus_912892_911357.
- ATP + CoA + Fatty acid (Anteiso-C17:1) <=> PPi + H+ + AMP + Anteiso-C17:1 CoA in the cytosol. fatty-acid--CoA ligase (anteiso-C17:1) (EC 6.2.1.2, 6.2.1.3), encoded by gnl_DSMZ_unitig_0_quiver_consensus_1211454_1209952 or gnl_DSMZ_unitig_0_quiver_consensus_3286483_3284906 or gnl_DSMZ_unitig_0_quiver_consensus_3289985_3288405 or gnl_DSMZ_unitig_0_quiver_consensus_516706_518142 or gnl_DSMZ_unitig_0_quiver_consensus_912892_911357.
- ATP + CoA + Fatty acid (Iso-C17:1) <=> PPi + H+ + AMP + Iso-C17:1 CoA in the cytosol. fatty-acid--CoA ligase (Iso-C17:1) (EC 6.2.1.2, 6.2.1.3), encoded by gnl_DSMZ_unitig_0_quiver_consensus_1211454_1209952 or gnl_DSMZ_unitig_0_quiver_consensus_3286483_3284906 or gnl_DSMZ_unitig_0_quiver_consensus_3289985_3288405 or gnl_DSMZ_unitig_0_quiver_consensus_516706_518142 or gnl_DSMZ_unitig_0_quiver_consensus_912892_911357.
- ATP + CoA + fa1 => PPi + AMP + Iso-C14:0 CoA in the cytosol. fatty-acid--CoA ligase (Iso-C14:0) (EC 6.2.1.2, 6.2.1.3), encoded by gnl_DSMZ_unitig_0_quiver_consensus_1211454_1209952 or gnl_DSMZ_unitig_0_quiver_consensus_3286483_3284906 or gnl_DSMZ_unitig_0_quiver_consensus_3289985_3288405 or gnl_DSMZ_unitig_0_quiver_consensus_516706_518142 or gnl_DSMZ_unitig_0_quiver_consensus_912892_911357.
- ATP + CoA + fa4 => PPi + AMP + Anteiso-C15:0 CoA in the cytosol. fatty-acid--CoA ligase (anteiso-C15:0) (EC 6.2.1.2, 6.2.1.3), encoded by gnl_DSMZ_unitig_0_quiver_consensus_1211454_1209952 or gnl_DSMZ_unitig_0_quiver_consensus_3286483_3284906 or gnl_DSMZ_unitig_0_quiver_consensus_3289985_3288405 or gnl_DSMZ_unitig_0_quiver_consensus_516706_518142 or gnl_DSMZ_unitig_0_quiver_consensus_912892_911357.
- ATP + CoA + fa3 => PPi + AMP + Iso-C15:0 CoA in the cytosol. fatty-acid--CoA ligase (Iso-C15:0) (EC 6.2.1.2, 6.2.1.3), encoded by gnl_DSMZ_unitig_0_quiver_consensus_1211454_1209952 or gnl_DSMZ_unitig_0_quiver_consensus_3286483_3284906 or gnl_DSMZ_unitig_0_quiver_consensus_3289985_3288405 or gnl_DSMZ_unitig_0_quiver_consensus_516706_518142 or gnl_DSMZ_unitig_0_quiver_consensus_912892_911357.
- ATP + CoA + fa6 => PPi + AMP + Iso-C16:0 CoA in the cytosol. fatty-acid--CoA ligase (Iso-C16:0) (EC 6.2.1.2, 6.2.1.3), encoded by gnl_DSMZ_unitig_0_quiver_consensus_1211454_1209952 or gnl_DSMZ_unitig_0_quiver_consensus_3286483_3284906 or gnl_DSMZ_unitig_0_quiver_consensus_3289985_3288405 or gnl_DSMZ_unitig_0_quiver_consensus_516706_518142 or gnl_DSMZ_unitig_0_quiver_consensus_912892_911357.
- ATP + CoA + fa11 => PPi + AMP + Iso-C17:0 CoA in the cytosol. fatty-acid--CoA ligase (Iso-C17:0) (EC 6.2.1.2, 6.2.1.3), encoded by gnl_DSMZ_unitig_0_quiver_consensus_1211454_1209952 or gnl_DSMZ_unitig_0_quiver_consensus_3286483_3284906 or gnl_DSMZ_unitig_0_quiver_consensus_3289985_3288405 or gnl_DSMZ_unitig_0_quiver_consensus_516706_518142 or gnl_DSMZ_unitig_0_quiver_consensus_912892_911357.
- ATP + CoA + Oleate => PPi + H+ + AMP + cis-octadec-9-enoyl-coa in the cytosol. acyl coa transferase (c18:1(c9)) (EC 6.2.1.2, 6.2.1.3), encoded by gnl_DSMZ_unitig_0_quiver_consensus_1211454_1209952 or gnl_DSMZ_unitig_0_quiver_consensus_3286483_3284906 or gnl_DSMZ_unitig_0_quiver_consensus_3289985_3288405 or gnl_DSMZ_unitig_0_quiver_consensus_516706_518142 or gnl_DSMZ_unitig_0_quiver_consensus_912892_911357.
- 12 H+ + 8 NADPH + 4 Malonyl-acyl-carrierprotein- + Iso-C6:0 ACP => 4 H2O + 4 CO2 + 8 NADP + 4 ACP + Iso-C14:0 ACP in the cytosol. b-ketoacyl synthetase (Iso-C14:0) (EC 2.3.1.179, 2.3.1.41), encoded by gnl_DSMZ_unitig_0_quiver_consensus_1952090_1953304.
- 12 H+ + 8 NADPH + 4 Malonyl-acyl-carrierprotein- + Iso-C7:0 ACP => 4 H2O + 4 CO2 + 8 NADP + 4 ACP + iso-C15:0 ACP in the cytosol. b-ketoacyl synthetase (Iso-C15:0) (EC 2.3.1.179, 2.3.1.41), encoded by gnl_DSMZ_unitig_0_quiver_consensus_1952090_1953304.
- 15 H+ + 10 NADPH + 5 Malonyl-acyl-carrierprotein- + Fatty Acid (n-C5:0 ACP) => 5 H2O + 5 CO2 + 10 NADP + 5 ACP + pentadecanoyl-ACP (n-C15:0ACP) in the cytosol. b-ketoacyl synthetase (C15:0) (EC 2.3.1.179, 2.3.1.41), encoded by gnl_DSMZ_unitig_0_quiver_consensus_1952090_1953304.
- 15 H+ + 10 NADPH + 5 Malonyl-acyl-carrierprotein- + Iso-C6:0 ACP => 5 H2O + 5 CO2 + 10 NADP + 5 ACP + Iso-C16:0 ACP in the cytosol. b-ketoacyl synthetase (Iso-C16:0) (EC 2.3.1.179, 2.3.1.41), encoded by gnl_DSMZ_unitig_0_quiver_consensus_1952090_1953304.
- 18 H+ + 12 NADPH + 6 Malonyl-acyl-carrierprotein- + Fatty Acid (n-C5:0 ACP) => 6 H2O + 6 CO2 + 12 NADP + 6 ACP + heptadecanoyl-ACP (n-C17:0ACP) in the cytosol. b-ketoacyl synthetase (C17:0) (EC 2.3.1.179, 2.3.1.41), encoded by gnl_DSMZ_unitig_0_quiver_consensus_1952090_1953304.
- H+ + Malonyl-acyl-carrierprotein- => CO2 + Acetyl-ACP in the cytosol. MALONYL-ACPDECARBOX-RXN (EC 2.3.1.179, 2.3.1.41), encoded by gnl_DSMZ_unitig_0_quiver_consensus_1952090_1953304.
- H+ + Malonyl-acyl-carrierprotein- + Acetyl-ACP => CO2 + Acetoacetyl-ACP + ACP in the cytosol. Acyl-[acyl-carrier-protein]:malonyl-[acyl-carrier-protein] C-acyltransferase (decarboxylating) (EC 2.3.1.86), encoded by gnl_DSMZ_unitig_0_quiver_consensus_1211454_1209952 or gnl_DSMZ_unitig_0_quiver_consensus_1603439_1601883 or gnl_DSMZ_unitig_0_quiver_consensus_1950703_1951665 or gnl_DSMZ_unitig_0_quiver_consensus_1952090_1953304 or gnl_DSMZ_unitig_0_quiver_consensus_230616_232151 or gnl_DSMZ_unitig_0_quiver_consensus_2468407_2469864 or gnl_DSMZ_unitig_0_quiver_consensus_3286444_3284924 or gnl_DSMZ_unitig_0_quiver_consensus_3290006_3288423 or gnl_DSMZ_unitig_0_quiver_consensus_516676_518130 or gnl_DSMZ_unitig_0_quiver_consensus_912853_911351.
- H2O + Stearoyl-[acyl-carrier protein] => H+ + ACP + ocdca in the cytosol. RXN-9548 (EC 3.1.2.14), no gene assigned.

Subsystem: PWY-8279